Exchange and demand reactions in Gardnerella vaginalis
Subsystem of 2702.336 (emmamglass/bacterialvaginosis_interactions), a genome-scale metabolic model of Gardnerella vaginalis. It holds 68 reactions.

Boundary reactions, extracellular, both ways: Catechol; L-ala-L-leu; Ca2+; Celloheptaose; Na+; L-met-L-ala; Mg; Selenite; Cl-; 3MOP; Farnesyldiphosphate; L-Prolinylglycine; K+; Mn2+; L-alanine-D-glutamate-meso-2,6-diaminoheptanedioate-D-alanine; Tetrathionate; Citrate; UDP-N-acetylglucosamine; Selenocysteine; Malonyl-CoA; L-ala-L-gln; L-ala-L-his; tetracosanoate; Ala-Ala; Oxaloacetate; Acetyl-ACP; Supraene; hexadecanoyl-acp; 5-Methyltetrahydrofolate; Tetradecenoyl-CoA; FADH2; Co3+; fructoselysine; 3-Methyl-2-oxobutanoate; Sphinganine 1-phosphate; dAMP; TPP; Farnesylfarnesylgeraniol; Dethiobiotin; fe3; H2O; methymenaquinol 7; H+; Sulfite; L-Alanine; L-Arginine; L-Asparagine; L-Aspartate; L-Cysteine; L-Glutamine; L-Glutamate; Glycine; L-Histidine; L-Isoleucine; L-Leucine; L-Lysine; L-Methionine; L-Phenylalanine; L-Proline; L-Serine; L-Threonine; L-Tryptophan; L-Tyrosine; L-Valine; D-Glucose; Co2+; Fe2+.

Boundary reactions, cytosol, leaves the system: Biomass.